# Benzoate degradation - Sphingobacterium sp. B29
KEGG pathway sphn00362
Organism: Sphingobacterium sp. B29 (Prokaryotes > Bacteria > Bacteroidota > Sphingobacterium)
Genes are placed on KEGG's reference pathway by orthology. The organism may not use every step.
Class: Metabolism > Xenobiotics biodegradation and metabolism

Reactions:
  3-Oxoadipyl-CoA => Succinyl-CoA + Acetyl-CoA. Succinyl-CoA + Acetyl-CoA <=> CoA + 3-Oxoadipyl-CoA (R00829, EC 2.3.1.16). Catalysed by acetyl-CoA acyltransferase: BV902_26330.
  3-Hydroxypimeloyl-CoA => 3-Oxopimeloyl-CoA. 3-Hydroxypimeloyl-CoA + NAD+ <=> 3-Oxopimeloyl-CoA + NADH + H+ (R05305, EC 1.1.1.35). Catalysed by 3-hydroxyacyl-CoA dehydrogenase / enoyl-CoA hydratase / 3-hydroxybutyryl-CoA epimerase: BV902_18265; 3-hydroxyacyl-CoA dehydrogenase: BV902_26335.
  3-Oxopimeloyl-CoA => Glutaryl-CoA. 3-Oxopimeloyl-CoA + CoA <=> Glutaryl-CoA + Acetyl-CoA (R05586, EC 2.3.1.16). Catalysed by acetyl-CoA acyltransferase: BV902_26330.
  Glutaryl-CoA => Crotonoyl-CoA. Glutaryl-CoA + Electron-transferring flavoprotein <=> Crotonoyl-CoA + Reduced electron-transferring flavoprotein + CO2 (R02488, EC 1.3.8.6). Catalysed by glutaryl-CoA dehydrogenase: BV902_04495, BV902_24320.
  Crotonoyl-CoA => (S)-3-Hydroxybutanoyl-CoA. (S)-3-Hydroxybutanoyl-CoA <=> Crotonoyl-CoA + H2O (R03026, EC 4.2.1.17). Catalysed by 3-hydroxyacyl-CoA dehydrogenase / enoyl-CoA hydratase / 3-hydroxybutyryl-CoA epimerase: BV902_18265.
  Acetoacetyl-CoA => Acetyl-CoA. 2 Acetyl-CoA <=> CoA + Acetoacetyl-CoA (R00238, EC 2.3.1.16). Catalysed by acetyl-CoA acyltransferase: BV902_26330.
